Glycerophospholipid metabolism in Streptococcus pyogenes str Manfredo
Subsystem of AGORA2 Streptococcus pyogenes str Manfredo, a genome-scale metabolic model of Streptococcus pyogenes str Manfredo, version 2.01. It holds 121 reactions and 14 genes.

1. 14-methyl-hexa-decanoyl-ACP[acyl-carrier-protein] transferase (AIHPDCOATA), EC 2.3.1.180
   14-methyl-hexa-decanoyl-ACP + Coenzyme A ⇌ acyl carrier protein + fa12coa,Anteiso-C17:0 CoA Anteisoheptadecanoyl-CoA  (cytosol)
   Genes: SPYM_RS01985
   MetaNetX MNXR53361

2. 2-methylbutanoyl-CoA[acyl-carrier-protein] transferase (2MBCOATA), EC 2.3.1.180
   2-methylbutanoyl-CoA(4-) + acyl carrier protein ⇌ 2-methylbutanoyl-ACP,2-methylbutyryl-ACP + Coenzyme A  (cytosol)
   Genes: SPYM_RS01985
   MetaNetX MNXR53357

3. 12-methyl-tetra-decanoyl-ACP[acyl-carrier-protein] transferase (AIPDCOATA), EC 2.3.1.180
   12-methyl-tetra-decanoyl-ACP + Coenzyme A ⇌ acyl carrier protein + fa4coa,Anteiso-C15:0 CoA Anteisopentadecanoyl-CoA  (cytosol)
   Genes: SPYM_RS01985
   MetaNetX MNXR53360

4. 2-methylpropionyl-CoA[acyl-carrier-protein] transferase (IBCOATA), EC 2.3.1.180
   acyl carrier protein + isobutyryl-CoA(4-) ⇌ 2-methylpropionyl-ACP,isobutyryl-ACP + Coenzyme A  (cytosol)
   Genes: SPYM_RS01985
   MetaNetX MNXR53359

5. 14-methyl-pentadecanoyl-ACP[acyl-carrier-protein] transferase (IHDCOATA), EC 2.3.1.180
   14-methyl-pentadecanoyl-ACP + Coenzyme A ⇌ acyl carrier protein + fa6coa,Iso-C16:0 CoA Isohexadecanoyl-CoA  (cytosol)
   Genes: SPYM_RS01985
   MetaNetX MNXR53365

6. 15-methyl-hexa-decanoyl-ACP[acyl-carrier-protein] transferase (IHPDCOATA), EC 2.3.1.180
   15-methyl-hexa-decanoyl-ACP + Coenzyme A ⇌ acyl carrier protein + fa11coa, Iso-C17:0 CoA Isoheptadecanoyl-CoA  (cytosol)
   Genes: SPYM_RS01985
   MetaNetX MNXR53363

7. 13-methyl-tetra-decanoyl-ACP[acyl-carrier-protein] transferase (IPDCOATA), EC 2.3.1.180
   13-methyl-tetra-decanoyl-ACP + Coenzyme A ⇌ acyl carrier protein + fa3coa,Iso-C15:0 CoA Isopentadecanoyl-CoA  (cytosol)
   Genes: SPYM_RS01985
   MetaNetX MNXR53362

8. 12-methyl-tridecanoyl-ACP[acyl-carrier-protein] transferase (ITDCOATA), EC 2.3.1.180
   12-methyl-tridecanoyl-ACP + Coenzyme A ⇌ acyl carrier protein + fa1coa,Iso-C14:0 CoA Isotetradecanoyl-CoA  (cytosol)
   Genes: SPYM_RS01985
   MetaNetX MNXR53364

9. 3-methylbutanoyl-CoA[acyl-carrier-protein] transferase (IVCOATA), EC 2.3.1.180
   acyl carrier protein + Isovaleryl-CoA ⇌ 3-methylbutanoyl-ACP,isovaleryl-ACP + Coenzyme A  (cytosol)
   Genes: SPYM_RS01985
   MetaNetX MNXR53358

10. hexadecanoyl-ACP[acyl-carrier-protein] transferase (PMTCOATA), EC 2.3.1.180
   Coenzyme A + Palmitoyl-ACP (n-C16:0ACP) ⇌ acyl carrier protein + Palmitoyl-CoA (n-C16:0CoA)  (cytosol)
   Genes: SPYM_RS01985
   MetaNetX MNXR78083

11. stearyl-ACP[acyl-carrier-protein] transferase (STCOATA), EC 2.3.1.180
   Coenzyme A + Octadecanoyl-ACP (n-C18:0ACP) ⇌ acyl carrier protein + Stearoyl-CoA (n-C18:0CoA)  (cytosol)
   Genes: SPYM_RS01985
   MetaNetX MNXR53368

12. tetradecanoyl-ACP[acyl-carrier-protein] transferase (TDCOATA), EC 2.3.1.180
   Coenzyme A + Myristoyl-ACP (n-C14:0ACP) ⇌ acyl carrier protein + Tetradecanoyl-CoA (n-C14:0CoA)  (cytosol)
   Genes: SPYM_RS01985
   MetaNetX MNXR53366

13. myristoyl-1-acylglycerol-3-phosphate O-acyltransferase (ACOAAGPAT140), EC 2.3.1.51
   1-tetradecanoyl-sn-glycerol 3-phosphate + Tetradecanoyl-CoA (n-C14:0CoA) → Coenzyme A + 1,2-ditetradecanoyl-sn-glycerol 3-phosphate  (cytosol)
   Genes: SPYM_RS03715
   MetaNetX MNXR94333

14. CDP-diacylglycerol synthetase (n-C14:0) (DASYN140), EC 2.7.7.41
   CTP + proton + 1,2-ditetradecanoyl-sn-glycerol 3-phosphate → CDP-1,2-ditetradecanoylglycerol + Diphosphate  (cytosol)
   Genes: SPYM_RS08285
   MetaNetX MNXR82152

15. Phosphatidylglycerol synthase (n-C14:0) (PGSA140), EC 2.7.8.5
   CDP-1,2-ditetradecanoylglycerol + Glycerol 3-phosphate → CMP + proton + Phosphatidylglycerophosphate (ditetradecanoyl, n-C14:0)  (cytosol)
   Genes: SPYM_RS09140
   MetaNetX MNXR69693

16. phosphatidylglycerol phosphate phosphatase (n-C14:0) (PGPP140), EC 3.1.3.27
   Water + Phosphatidylglycerophosphate (ditetradecanoyl, n-C14:0) → Phosphatidylglycerol (ditetradecanoyl, n-C14:0) + hydrogenphosphate  (cytosol)
   Genes: SPYM_RS01670
   MetaNetX MNXR94243

17. myristoyl-cardiolipin synthase (CLPNS140), EC 2.7.8.-
   2 Phosphatidylglycerol (ditetradecanoyl, n-C14:0) ⇌ cardiolipin (tetratetradecanoyl, n-C14:0) + Glycerol  (cytosol)
   Genes: SPYM_RS04500
   MetaNetX MNXR94338

18. palmitoyl-cardiolipin synthase (CLPNS160), EC 2.7.8.-
   2 Phosphatidylglycerol (dihexadecanoyl, n-C16:0) ⇌ cardiolipin (tetrahexadecanoyl, n-C16:0) + Glycerol  (cytosol)
   Genes: SPYM_RS04500
   MetaNetX MNXR80553

19. stearoyl-cardiolipin synthase (CLPNS180), EC 2.7.8.-
   2 Phosphatidylglycerol (dioctadecanoyl, n-C18:0) ⇌ cardiolipin (tetraoctadecanoyl, n-C18:0) + Glycerol  (cytosol)
   Genes: SPYM_RS04500
   MetaNetX MNXR80555

20. anteisopentadecanoyl-cardiolipin synthase (CLPNSAI15), EC 2.7.8.-
   2 Phosphatidylglycerol (12-methyl-tetradecanoyl, anteiso-C15) ⇌ cardiolipin (12-methyl-tetradecanoyl, anteiso-C15) + Glycerol  (cytosol)
   Genes: SPYM_RS04500
   MetaNetX MNXR80560

21. anteisoheptadecanoyl-cardiolipin synthase (CLPNSAI17), EC 2.7.8.-
   2 Phosphatidylglycerol (14-methyl-hexadecanoyl, anteiso-C17) ⇌ cardiolipin (14-methyl-hexadecanoyl, anteiso-C17) + Glycerol  (cytosol)
   Genes: SPYM_RS04500
   MetaNetX MNXR80557

22. isotetradecanoyl-cardiolipin synthase (CLPNSI14), EC 2.7.8.-
   2 Phosphatidylglycerol (12-methyltridecanoyl, iso-C14) ⇌ cardiolipin (12-methyl-tridecanoyl, iso-C14) + Glycerol  (cytosol)
   Genes: SPYM_RS04500
   MetaNetX MNXR80558

23. isopentadecanoyl-cardiolipin synthase (CLPNSI15), EC 2.7.8.-
   2 Phosphatidylglycerol (13-methyltetradecanoyl, iso-C15) ⇌ cardiolipin (13-methyl-tetradecanoyl, iso-C15) + Glycerol  (cytosol)
   Genes: SPYM_RS04500
   MetaNetX MNXR80559

24. isohexadecanoyl-cardiolipin synthase (CLPNSI16), EC 2.7.8.-
   2 Phosphatidylglycerol (14-methylpentadecanoyl, iso-C16) ⇌ cardiolipin (14-methyl-pentadecanoyl, iso-C16) + Glycerol  (cytosol)
   Genes: SPYM_RS04500
   MetaNetX MNXR80561

25. isoheptadecanoyl-cardiolipin synthase (CLPNSI17), EC 2.7.8.-
   2 Phosphatidylglycerol (15-methyl-hexadecanoyl, iso-C17) ⇌ cardiolipin (15-methyl-hexadecanoyl, iso-C17) + Glycerol  (cytosol)
   Genes: SPYM_RS04500
   MetaNetX MNXR80556

26. Glycerol dehydrogenase (GLYCDx), EC 1.1.1.6
   Glycerol + Nicotinamide adenine dinucleotide → glycerone + proton + Nicotinamide adenine dinucleotide - reduced  (cytosol)
   Genes: SPYM_RS08555
   MetaNetX MNXR69172

27. Glycerol Kinase (GLYK), EC 2.7.1.30
   ATP + Glycerol → ADP + Glycerol 3-phosphate + proton  (cytosol)
   Genes: SPYM_RS02265
   Rhea 21647; KEGG R00847; MetaNetX MNXR100348

28. glycerol-3-phosphate acyltransferase (C12:0) (G3PAT120), EC 2.3.1.15
   Dodecanoyl-ACP (n-C12:0ACP) + Glycerol 3-phosphate → 1-acyl-sn-glycerol 3-phosphate(2-) + acyl carrier protein  (cytosol)
   Genes: SPYM_RS00250 and SPYM_RS05595
   MetaNetX MNXR55513

29. 1-tetradecanoyl-sn-glycerol 3-phosphate O-acyltransferase (n-C12:0) (AGPAT120), EC 2.3.1.51
   1-acyl-sn-glycerol 3-phosphate(2-) + Dodecanoyl-ACP (n-C12:0ACP) → acyl carrier protein + 1,2-didodecanoyl-sn-glycerol 3-phosphate  (cytosol)
   Genes: SPYM_RS03715
   MetaNetX MNXR68311

30. CDP-diacylglycerol synthetase (n-C12:0) (DASYN120), EC 2.7.7.41
   CTP + proton + 1,2-didodecanoyl-sn-glycerol 3-phosphate → CDP-1,2-didodecanoylglycerol + Diphosphate  (cytosol)
   Genes: SPYM_RS08285
   MetaNetX MNXR68647

31. Phosphatidylglycerol synthase (n-C12:0) (PGSA120), EC 2.7.8.5
   CDP-1,2-didodecanoylglycerol + Glycerol 3-phosphate → CMP + proton + Phosphatidylglycerophosphate (didodecanoyl, n-C12:0)  (cytosol)
   Genes: SPYM_RS09140
   MetaNetX MNXR69692

32. phosphatidylglycerol phosphate phosphatase (n-C14:0) (PGPP120), EC 3.1.3.27
   Water + Phosphatidylglycerophosphate (didodecanoyl, n-C12:0) → Phosphatidylglycerol (didodecanoyl, n-C12:0) + hydrogenphosphate  (cytosol)
   Genes: SPYM_RS01670
   MetaNetX MNXR69680

33. glycerol-3-phosphate acyltransferase (C14:0) (G3PAT140), EC 2.3.1.15
   Glycerol 3-phosphate + Myristoyl-ACP (n-C14:0ACP) → 1-tetradecanoyl-sn-glycerol 3-phosphate + acyl carrier protein  (cytosol)
   Genes: SPYM_RS00250 and SPYM_RS05595
   MetaNetX MNXR69065

34. 1-tetradecanoyl-sn-glycerol 3-phosphate O-acyltransferase (n-C14:0) (AGPAT140), EC 2.3.1.51
   1-tetradecanoyl-sn-glycerol 3-phosphate + Myristoyl-ACP (n-C14:0ACP) → acyl carrier protein + 1,2-ditetradecanoyl-sn-glycerol 3-phosphate  (cytosol)
   Genes: SPYM_RS03715
   MetaNetX MNXR81582

35. glycerol-3-phosphate acyltransferase (C14:1) (G3PAT141), EC 2.3.1.15
   Glycerol 3-phosphate + cis-tetradec-7-enoyl-[acyl-carrier protein] (n-C14:1) → 1-tetradec-7-enoyl-sn-glycerol 3-phosphate + acyl carrier protein  (cytosol)
   Genes: SPYM_RS05595 and SPYM_RS00250
   MetaNetX MNXR69066

36. 1-tetradec-7-enoyl-sn-glycerol 3-phosphate O-acyltransferase (n-C14:1) (AGPAT141), EC 2.3.1.51
   1-tetradec-7-enoyl-sn-glycerol 3-phosphate + cis-tetradec-7-enoyl-[acyl-carrier protein] (n-C14:1) → acyl carrier protein + 1,2-ditetradec-7-enoyl-sn-glycerol 3-phosphate  (cytosol)
   Genes: SPYM_RS03715
   MetaNetX MNXR68313

37. CDP-diacylglycerol synthetase (n-C14:1) (DASYN141), EC 2.7.7.41
   CTP + proton + 1,2-ditetradec-7-enoyl-sn-glycerol 3-phosphate → CDP-1,2-ditetradec-7-enoylglycerol + Diphosphate  (cytosol)
   Genes: SPYM_RS08285
   MetaNetX MNXR68649

38. Phosphatidylglycerol synthase (n-C14:1) (PGSA141), EC 2.7.8.5
   CDP-1,2-ditetradec-7-enoylglycerol + Glycerol 3-phosphate → CMP + proton + Phosphatidylglycerophosphate (ditetradec-7-enoyl, n-C14:1)  (cytosol)
   Genes: SPYM_RS09140
   MetaNetX MNXR69694

39. phosphatidylglycerol phosphate phosphatase (n-C14:1) (PGPP141), EC 3.1.3.27
   Water + Phosphatidylglycerophosphate (ditetradec-7-enoyl, n-C14:1) → Phosphatidylglycerol (ditetradec-7-enoyl, n-C14:1) + hydrogenphosphate  (cytosol)
   Genes: SPYM_RS01670
   MetaNetX MNXR94244

40. glycerol-3-phosphate acyltransferase (C16:0) (G3PAT160), EC 2.3.1.15
   Glycerol 3-phosphate + Palmitoyl-ACP (n-C16:0ACP) → 1-hexadecanoyl-sn-glycerol 3-phosphate + acyl carrier protein  (cytosol)
   Genes: SPYM_RS00250 and SPYM_RS05595
   MetaNetX MNXR69067

41. palmitoyl-1-acylglycerol-3-phosphate O-acyltransferase (ACOAAGPAT160), EC 2.3.1.51
   1-hexadecanoyl-sn-glycerol 3-phosphate + Palmitoyl-CoA (n-C16:0CoA) → Coenzyme A + 1,2-dihexadecanoyl-sn-glycerol 3-phosphate  (cytosol)
   Genes: SPYM_RS03715
   MetaNetX MNXR94332

42. CDP-diacylglycerol synthetase (n-C16:0) (DASYN160), EC 2.7.7.41
   CTP + proton + 1,2-dihexadecanoyl-sn-glycerol 3-phosphate → CDP-1,2-dihexadecanoylglycerol + Diphosphate  (cytosol)
   Genes: SPYM_RS08285
   MetaNetX MNXR82153

43. Phosphatidylglycerol synthase (n-C16:0) (PGSA160), EC 2.7.8.5
   CDP-1,2-dihexadecanoylglycerol + Glycerol 3-phosphate → CMP + proton + Phosphatidylglycerophosphate (dihexadecanoyl, n-C16:0)  (cytosol)
   Genes: SPYM_RS09140
   MetaNetX MNXR69695

44. phosphatidylglycerol phosphate phosphatase (n-C16:0) (PGPP160), EC 3.1.3.27
   Water + Phosphatidylglycerophosphate (dihexadecanoyl, n-C16:0) → Phosphatidylglycerol (dihexadecanoyl, n-C16:0) + hydrogenphosphate  (cytosol)
   Genes: SPYM_RS01670
   MetaNetX MNXR69683

45. 1-hexadecanoyl-sn-glycerol 3-phosphate O-acyltransferase (n-C16:0) (AGPAT160), EC 2.3.1.51
   1-hexadecanoyl-sn-glycerol 3-phosphate + Palmitoyl-ACP (n-C16:0ACP) → acyl carrier protein + 1,2-dihexadecanoyl-sn-glycerol 3-phosphate  (cytosol)
   Genes: SPYM_RS03715
   MetaNetX MNXR81583

46. glycerol-3-phosphate acyltransferase (C16:1) (G3PAT161), EC 2.3.1.15
   Glycerol 3-phosphate + cis-hexadec-9-enoyl-[acyl-carrier protein] (n-C16:1) → 1-hexadec-9-enoyl-sn-glycerol 3-phosphate + acyl carrier protein  (cytosol)
   Genes: SPYM_RS05595 and SPYM_RS00250
   MetaNetX MNXR82925

47. 1-hexadec-7-enoyl-sn-glycerol 3-phosphate O-acyltransferase (n-C16:1) (AGPAT161), EC 2.3.1.51
   1-hexadec-9-enoyl-sn-glycerol 3-phosphate + cis-hexadec-9-enoyl-[acyl-carrier protein] (n-C16:1) → acyl carrier protein + 1,2-dihexadec-9-enoyl-sn-glycerol 3-phosphate  (cytosol)
   Genes: SPYM_RS03715
   MetaNetX MNXR81585

48. CDP-diacylglycerol synthetase (n-C16:1) (DASYN161), EC 2.7.7.41
   CTP + proton + 1,2-dihexadec-9-enoyl-sn-glycerol 3-phosphate → CDP-1,2-dihexadec-9-enoylglycerol + Diphosphate  (cytosol)
   Genes: SPYM_RS08285
   MetaNetX MNXR68652

49. Phosphatidylglycerol synthase (n-C16:1) (PGSA161), EC 2.7.8.5
   CDP-1,2-dihexadec-9-enoylglycerol + Glycerol 3-phosphate → CMP + proton + Phosphatidylglycerophosphate (dihexadec-9-enoyl, n-C16:1)  (cytosol)
   Genes: SPYM_RS09140
   MetaNetX MNXR69697

50. phosphatidylglycerol phosphate phosphatase (n-C16:1) (PGPP161), EC 3.1.3.27
   Water + Phosphatidylglycerophosphate (dihexadec-9-enoyl, n-C16:1) → Phosphatidylglycerol (dihexadec-9-enoyl, n-C16:1) + hydrogenphosphate  (cytosol)
   Genes: SPYM_RS01670
   MetaNetX MNXR69685

51. glycerol-3-phosphate acyltransferase (C18:0) (G3PAT180), EC 2.3.1.15
   Glycerol 3-phosphate + Octadecanoyl-ACP (n-C18:0ACP) → 1-octadecanoyl-sn-glycerol 3-phosphate + acyl carrier protein  (cytosol)
   Genes: SPYM_RS05595 and SPYM_RS00250
   MetaNetX MNXR82926

52. stearoyl-1-acylglycerol-3-phosphate O-acyltransferase (ACOAAGPAT180), EC 2.3.1.51
   1-octadecanoyl-sn-glycerol 3-phosphate + Stearoyl-CoA (n-C18:0CoA) → Coenzyme A + 1,2-dioctadecanoyl-sn-glycerol 3-phosphate  (cytosol)
   Genes: SPYM_RS03715
   MetaNetX MNXR94334

53. CDP-diacylglycerol synthetase (n-C18:0) (DASYN180), EC 2.7.7.41
   CTP + proton + 1,2-dioctadecanoyl-sn-glycerol 3-phosphate → CDP-1,2-dioctadecanoylglycerol + Diphosphate  (cytosol)
   Genes: SPYM_RS08285
   MetaNetX MNXR82154

54. Phosphatidylglycerol synthase (n-C18:0) (PGSA180), EC 2.7.8.5
   CDP-1,2-dioctadecanoylglycerol + Glycerol 3-phosphate → CMP + proton + Phosphatidylglycerophosphate (dioctadecanoyl, n-C18:0)  (cytosol)
   Genes: SPYM_RS09140
   MetaNetX MNXR69698

55. phosphatidylglycerol phosphate phosphatase (n-C18:0) (PGPP180), EC 3.1.3.27
   Water + Phosphatidylglycerophosphate (dioctadecanoyl, n-C18:0) → Phosphatidylglycerol (dioctadecanoyl, n-C18:0) + hydrogenphosphate  (cytosol)
   Genes: SPYM_RS01670
   MetaNetX MNXR69686

56. Phosphatidylserine syntase (n-C18:0) (PSSA180), EC 2.7.8.8
   CDP-1,2-dioctadecanoylglycerol + L-serine → CMP + proton + phosphatidylserine (dioctadecanoyl, n-C18:0)  (cytosol)
   MetaNetX MNXR69817

57. Phosphatidylserine decarboxylase (n-C18:0) (PSD180), EC 4.1.1.65
   proton + phosphatidylserine (dioctadecanoyl, n-C18:0) → Carbon dioxide + phosphatidylethanolamine (dioctadecanoyl, n-C18:0)  (cytosol)
   MetaNetX MNXR69806

58. 1-octadecanoyl-sn-glycerol 3-phosphate O-acyltransferase (n-C18:0) (AGPAT180), EC 2.3.1.51
   1-octadecanoyl-sn-glycerol 3-phosphate + Octadecanoyl-ACP (n-C18:0ACP) → acyl carrier protein + 1,2-dioctadecanoyl-sn-glycerol 3-phosphate  (cytosol)
   Genes: SPYM_RS03715
   MetaNetX MNXR81586

59. glycerol-3-phosphate acyltransferase (C18:1) (G3PAT181), EC 2.3.1.15
   Glycerol 3-phosphate + cis-octadec-11-enoyl-[acyl-carrier protein] (n-C18:1) → 1-octadec-11-enoyl-sn-glycerol 3-phosphate + acyl carrier protein  (cytosol)
   Genes: SPYM_RS00250 and SPYM_RS05595
   MetaNetX MNXR82928

60. 1-octadec-7-enoyl-sn-glycerol 3-phosphate O-acyltransferase (n-C18:1) (AGPAT181), EC 2.3.1.51
   1-octadec-11-enoyl-sn-glycerol 3-phosphate + cis-octadec-11-enoyl-[acyl-carrier protein] (n-C18:1) → acyl carrier protein + 1,2-dioctadec-11-enoyl-sn-glycerol 3-phosphate  (cytosol)
   Genes: SPYM_RS03715
   MetaNetX MNXR81588

61. CDP-diacylglycerol synthetase (n-C18:1) (DASYN181), EC 2.7.7.41
   CTP + proton + 1,2-dioctadec-11-enoyl-sn-glycerol 3-phosphate → CDP-1,2-dioctadec-11-enoylglycerol + Diphosphate  (cytosol)
   Genes: SPYM_RS08285
   MetaNetX MNXR68654

62. Phosphatidylglycerol synthase (n-C18:1) (PGSA181), EC 2.7.8.5
   CDP-1,2-dioctadec-11-enoylglycerol + Glycerol 3-phosphate → CMP + proton + Phosphatidylglycerophosphate (dioctadec-11-enoyl, n-C18:1)  (cytosol)
   Genes: SPYM_RS09140
   MetaNetX MNXR69699

63. phosphatidylglycerol phosphate phosphatase (n-C18:1) (PGPP181), EC 3.1.3.27
   Water + Phosphatidylglycerophosphate (dioctadec-11-enoyl, n-C18:1) → Phosphatidylglycerol (dioctadec-11-enoyl, n-C18:1) + hydrogenphosphate  (cytosol)
   Genes: SPYM_RS01670
   MetaNetX MNXR69687

64. anteisopentadecanoyl-glycerol-3-phosphate O-acyltransferase (G3PATAI15), EC 2.3.1.15
   fa4coa,Anteiso-C15:0 CoA Anteisopentadecanoyl-CoA + Glycerol 3-phosphate + proton → 1-anteisopentadecanoyl-sn-glycerol 3-phosphate (12-methyl-tetradecanoyl, anteiso-C15) + Coenzyme A  (cytosol)
   Genes: SPYM_RS00250 and SPYM_RS05595
   MetaNetX MNXR28666

65. anteisopentadecanoyl-1-acylglycerol-3-phosphate O-acyltransferase (ACOAAGPATAI15), EC 2.3.1.51
   1-anteisopentadecanoyl-sn-glycerol 3-phosphate (12-methyl-tetradecanoyl, anteiso-C15) + fa4coa,Anteiso-C15:0 CoA Anteisopentadecanoyl-CoA → Coenzyme A + proton + 1,2-dianteisopentadecanoyl-sn-glycerol 3-phosphate (12-methyl-tetradecanoyl, anteiso-C15)  (cytosol)
   Genes: SPYM_RS03715
   MetaNetX MNXR28675

66. anteisopentadecanoyl-phosphatidate cytidylyltransferase (DASYNAI15), EC 2.7.7.41
   CTP + proton + 1,2-dianteisopentadecanoyl-sn-glycerol 3-phosphate (12-methyl-tetradecanoyl, anteiso-C15) → CDP-1,2-dianteisopentadecanoylglycerol (12-methyl-tetradecanoyl, anteiso-C15) + Diphosphate  (cytosol)
   Genes: SPYM_RS08285
   MetaNetX MNXR80505

67. anteisopentadecanoyl-CDPdiacylglycerolsn-glycerol-3-phosphate 3-phosphatidyltransferase (PGSAAI15), EC 2.7.8.5
   CDP-1,2-dianteisopentadecanoylglycerol (12-methyl-tetradecanoyl, anteiso-C15) + Glycerol 3-phosphate → CMP + proton + Phosphatidylglycerophosphate (12-methyl-tetradecanoyl, anteiso-C15)  (cytosol)
   Genes: SPYM_RS09140
   MetaNetX MNXR28720

68. anteisopentadecanoyl-Phosphatidylglycerophosphate phosphohydrolase (PGPPAI15), EC 3.1.3.27
   Water + Phosphatidylglycerophosphate (12-methyl-tetradecanoyl, anteiso-C15) → Phosphatidylglycerol (12-methyl-tetradecanoyl, anteiso-C15) + hydrogenphosphate  (cytosol)
   Genes: SPYM_RS01670
   MetaNetX MNXR28726

69. anteisoheptadecanoyl-glycerol-3-phosphate O-acyltransferase (G3PATAI17), EC 2.3.1.15
   fa12coa,Anteiso-C17:0 CoA Anteisoheptadecanoyl-CoA + Glycerol 3-phosphate → 1-anteisoheptadecanoyl-sn-glycerol 3-phosphate (14-methyl-hexadecanoyl, anteiso-C17) + Coenzyme A  (cytosol)
   Genes: SPYM_RS00250 and SPYM_RS05595
   MetaNetX MNXR28663

70. anteisoheptadecanoyl-1-acylglycerol-3-phosphate O-acyltransferase (ACOAAGPATAI17), EC 2.3.1.51
   1-anteisoheptadecanoyl-sn-glycerol 3-phosphate (14-methyl-hexadecanoyl, anteiso-C17) + fa12coa,Anteiso-C17:0 CoA Anteisoheptadecanoyl-CoA → Coenzyme A + 1,2-dianteisoheptadecanoyl-sn-glycerol 3-phosphate (14-methyl-hexadecanoyl, anteiso-C17)  (cytosol)
   Genes: SPYM_RS03715
   MetaNetX MNXR28671

71. anteisoheptadecanoyl-phosphatidate cytidylyltransferase (DASYNAI17), EC 2.7.7.41
   CTP + proton + 1,2-dianteisoheptadecanoyl-sn-glycerol 3-phosphate (14-methyl-hexadecanoyl, anteiso-C17) → CDP-1,2-dianteisoheptadecanoylglycerol (14-methyl-hexadecanoyl, anteiso-C17) + Diphosphate  (cytosol)
   Genes: SPYM_RS08285
   MetaNetX MNXR80502

72. anteisoheptadecanoyl-CDPdiacylglycerolsn-glycerol-3-phosphate 3-phosphatidyltransferase (PGSAAI17), EC 2.7.8.5
   CDP-1,2-dianteisoheptadecanoylglycerol (14-methyl-hexadecanoyl, anteiso-C17) + Glycerol 3-phosphate → CMP + proton + Phosphatidylglycerophosphate (14-methyl-hexadecanoyl, anteiso-C17)  (cytosol)
   Genes: SPYM_RS09140
   MetaNetX MNXR28717

73. anteisoheptadecanoyl-Phosphatidylglycerophosphate phosphohydrolase (PGPPAI17), EC 3.1.3.27
   Water + Phosphatidylglycerophosphate (14-methyl-hexadecanoyl, anteiso-C17) → Phosphatidylglycerol (14-methyl-hexadecanoyl, anteiso-C17) + hydrogenphosphate  (cytosol)
   Genes: SPYM_RS01670
   MetaNetX MNXR28723

74. anteisoheptadecanoyl-CDPdiacylglycerol-serine O-phosphatidyltransferase (PSSAAI17), EC 2.7.8.8
   CDP-1,2-dianteisoheptadecanoylglycerol (14-methyl-hexadecanoyl, anteiso-C17) + L-serine → CMP + proton + Phosphatidylserine (14-methyl-hexadecanoyl, anteiso-C17)  (cytosol)
   MetaNetX MNXR28684

75. anteisoheptadecanoyl-phosphatidylserine decarboxylase (PSDAI17), EC 4.1.1.65
   proton + Phosphatidylserine (14-methyl-hexadecanoyl, anteiso-C17) → Carbon dioxide + Phosphatidylethanolamine (14-methyl-hexadecanoyl, anteiso-C17)  (cytosol)
   MetaNetX MNXR28690

76. anteisoheptadecanoyl-phosphatidic acid phosphatase (PAAI17P), EC 3.1.3.4
   Water + 1,2-dianteisoheptadecanoyl-sn-glycerol 3-phosphate (14-methyl-hexadecanoyl, anteiso-C17) → 1,2-Dianteisoheptadecanoyl-sn-glycerol + hydrogenphosphate  (cytosol)
   MetaNetX MNXR28696

77. anteisoheptadecanoyl-UDP-glucosyltransferase (monoglucosyl) (AIHDUDPMG)
   1,2-Dianteisoheptadecanoyl-sn-glycerol + UDPglucose ⇌ proton + Monoglucosyl-1,2 dianteisoheptadecanoylglycerol + UDP  (cytosol)
   MetaNetX MNXR80529

78. anteisoheptadecanoyl-UDP-glucosyltransferase (diglucosyl) (AIHDUPDG)
   Monoglucosyl-1,2 dianteisoheptadecanoylglycerol + UDPglucose ⇌ Diglucosyl-1,2 dianteisoheptadecanoylglycerol + proton + UDP  (cytosol)
   MetaNetX MNXR80520

79. anteisoheptadecanoyl-Diacylglycerol kinase (IAHDGK), EC 2.7.1.107
   1,2-Dianteisoheptadecanoyl-sn-glycerol + ATP → ADP + proton + 1,2-dianteisoheptadecanoyl-sn-glycerol 3-phosphate (14-methyl-hexadecanoyl, anteiso-C17)  (cytosol)
   Genes: SPYM_RS07430
   MetaNetX MNXR28711

80. isotetradecanoyl-glycerol-3-phosphate O-acyltransferase (G3PATI14), EC 2.3.1.15
   Glycerol 3-phosphate + proton + fa1coa,Iso-C14:0 CoA Isotetradecanoyl-CoA → 1-isotetradecanoyl-sn-glycerol 3-phosphate (12-methyl-tridecanoyl, iso-C14) + Coenzyme A  (cytosol)
   Genes: SPYM_RS05595 and SPYM_RS00250
   MetaNetX MNXR28664

81. isotetradecanoyl-1-acylglycerol-3-phosphate O-acyltransferase (ACOAAGPATI14), EC 2.3.1.51
   1-isotetradecanoyl-sn-glycerol 3-phosphate (12-methyl-tridecanoyl, iso-C14) + fa1coa,Iso-C14:0 CoA Isotetradecanoyl-CoA → Coenzyme A + proton + 1,2-diisotetradecanoyl-sn-glycerol 3-phosphate (12-methyl-tridecanoyl, iso-C14)  (cytosol)
   Genes: SPYM_RS03715
   MetaNetX MNXR28673

82. isotetradecanoyl-phosphatidate cytidylyltransferase (DASYNI14), EC 2.7.7.41
   CTP + proton + 1,2-diisotetradecanoyl-sn-glycerol 3-phosphate (12-methyl-tridecanoyl, iso-C14) → CDP-1,2-diisotetradecanoylglycerol (12-methyl-tridecanoyl, iso-C14) + Diphosphate  (cytosol)
   Genes: SPYM_RS08285
   MetaNetX MNXR80503

83. isotetradecanoyl-CDPdiacylglycerolsn-glycerol-3-phosphate 3-phosphatidyltransferase (PGSAI14), EC 2.7.8.5
   CDP-1,2-diisotetradecanoylglycerol (12-methyl-tridecanoyl, iso-C14) + Glycerol 3-phosphate → CMP + proton + Phosphatidylglycerophosphate (12-methyltridecanoyl, iso-C14)  (cytosol)
   Genes: SPYM_RS09140
   MetaNetX MNXR28718

84. isotetradecanoyl-Phosphatidylglycerophosphate phosphohydrolase (PGPPI14), EC 3.1.3.27
   Water + Phosphatidylglycerophosphate (12-methyltridecanoyl, iso-C14) → Phosphatidylglycerol (12-methyltridecanoyl, iso-C14) + hydrogenphosphate  (cytosol)
   Genes: SPYM_RS01670
   MetaNetX MNXR28724

85. isopentadecanoyl-glycerol-3-phosphate O-acyltransferase (G3PATI15), EC 2.3.1.15
   Glycerol 3-phosphate + proton + fa3coa,Iso-C15:0 CoA Isopentadecanoyl-CoA → 1-isopentadecanoyl-sn-glycerol 3-phosphate (13-methyl-tetradecanoyl, iso-C15) + Coenzyme A  (cytosol)
   Genes: SPYM_RS00250 and SPYM_RS05595
   MetaNetX MNXR28665

86. isopentadecanoyl-1-acylglycerol-3-phosphate O-acyltransferase (ACOAAGPATI15), EC 2.3.1.51
   1-isopentadecanoyl-sn-glycerol 3-phosphate (13-methyl-tetradecanoyl, iso-C15) + fa3coa,Iso-C15:0 CoA Isopentadecanoyl-CoA → Coenzyme A + proton + 1,2-diisopentadecanoyl-sn-glycerol 3-phosphate (13-methyl-tetradecanoyl, iso-C15)  (cytosol)
   Genes: SPYM_RS03715
   MetaNetX MNXR28674

87. isopentadecanoyl-phosphatidate cytidylyltransferase (DASYNI15), EC 2.7.7.41
   CTP + proton + 1,2-diisopentadecanoyl-sn-glycerol 3-phosphate (13-methyl-tetradecanoyl, iso-C15) → CDP-1,2-diisopentadecanoylglycerol (13-methyl-tetradecanoyl, iso-C15) + Diphosphate  (cytosol)
   Genes: SPYM_RS08285
   MetaNetX MNXR80504

88. isopentadecanoyl-CDPdiacylglycerolsn-glycerol-3-phosphate 3-phosphatidyltransferase (PGSAI15), EC 2.7.8.5
   CDP-1,2-diisopentadecanoylglycerol (13-methyl-tetradecanoyl, iso-C15) + Glycerol 3-phosphate → CMP + proton + Phosphatidylglycerophosphate (13-methyltetradecanoyl, iso-C15)  (cytosol)
   Genes: SPYM_RS09140
   MetaNetX MNXR28719

89. isopentadecanoyl-Phosphatidylglycerophosphate phosphohydrolase (PGPPI15), EC 3.1.3.27
   Water + Phosphatidylglycerophosphate (13-methyltetradecanoyl, iso-C15) → Phosphatidylglycerol (13-methyltetradecanoyl, iso-C15) + hydrogenphosphate  (cytosol)
   Genes: SPYM_RS01670
   MetaNetX MNXR28725

90. isohexadecanoyl-glycerol-3-phosphate O-acyltransferase (G3PATI16), EC 2.3.1.15
   Glycerol 3-phosphate + proton + fa6coa,Iso-C16:0 CoA Isohexadecanoyl-CoA → 1-isohexadecanoyl-sn-glycerol 3-phosphate (14-methyl-pentadecanoyl, iso-C16) + Coenzyme A  (cytosol)
   Genes: SPYM_RS05595 and SPYM_RS00250
   MetaNetX MNXR28667

91. isohexadecanoyl-1-acylglycerol-3-phosphate O-acyltransferase (ACOAAGPATI16), EC 2.3.1.51
   1-isohexadecanoyl-sn-glycerol 3-phosphate (14-methyl-pentadecanoyl, iso-C16) + fa6coa,Iso-C16:0 CoA Isohexadecanoyl-CoA → Coenzyme A + proton + 1,2-diisohexadecanoyl-sn-glycerol 3-phosphate (14-methyl-pentadecanoyl, iso-C16)  (cytosol)
   Genes: SPYM_RS03715
   MetaNetX MNXR28676

92. isohexadecanoyl-phosphatidate cytidylyltransferase (DASYNI16), EC 2.7.7.41
   CTP + proton + 1,2-diisohexadecanoyl-sn-glycerol 3-phosphate (14-methyl-pentadecanoyl, iso-C16) → CDP-1,2-diisohexadecanoylglycerol (14-methyl-pentadecanoyl, iso-C16) + Diphosphate  (cytosol)
   Genes: SPYM_RS08285
   MetaNetX MNXR80506

93. isohexadecanoyl-CDPdiacylglycerolsn-glycerol-3-phosphate 3-phosphatidyltransferase (PGSAI16), EC 2.7.8.5
   CDP-1,2-diisohexadecanoylglycerol (14-methyl-pentadecanoyl, iso-C16) + Glycerol 3-phosphate → CMP + proton + Phosphatidylglycerophosphate (14-methylpentadecanoyl, iso-C16)  (cytosol)
   Genes: SPYM_RS09140
   MetaNetX MNXR28721

94. isohexadecanoyl-Phosphatidylglycerophosphate phosphohydrolase (PGPPI16), EC 3.1.3.27
   Water + Phosphatidylglycerophosphate (14-methylpentadecanoyl, iso-C16) → Phosphatidylglycerol (14-methylpentadecanoyl, iso-C16) + hydrogenphosphate  (cytosol)
   Genes: SPYM_RS01670
   MetaNetX MNXR28727

95. isoheptadecanoyl-glycerol-3-phosphate O-acyltransferase (G3PATI17), EC 2.3.1.15
   Glycerol 3-phosphate + fa11coa, Iso-C17:0 CoA Isoheptadecanoyl-CoA → 1-isoheptadecanoyl-sn-glycerol 3-phosphate (15-methyl-hexadecanoyl, iso-C17) + Coenzyme A  (cytosol)
   Genes: SPYM_RS00250 and SPYM_RS05595
   MetaNetX MNXR28662

96. isoheptadecanoyl-1-acylglycerol-3-phosphate O-acyltransferase (ACOAAGPATI17), EC 2.3.1.51
   1-isoheptadecanoyl-sn-glycerol 3-phosphate (15-methyl-hexadecanoyl, iso-C17) + fa11coa, Iso-C17:0 CoA Isoheptadecanoyl-CoA → Coenzyme A + 1,2-diisoheptadecanoyl-sn-glycerol 3-phosphate (15-methyl-hexadecanoyl, iso-C17)  (cytosol)
   Genes: SPYM_RS03715
   MetaNetX MNXR28672

97. isoheptadecanoyl-phosphatidate cytidylyltransferase (DASYNI17), EC 2.7.7.41
   CTP + proton + 1,2-diisoheptadecanoyl-sn-glycerol 3-phosphate (15-methyl-hexadecanoyl, iso-C17) → CDP-1,2-diisoheptadecanoylglycerol (15-methyl-hexadecanoyl, iso-C17) + Diphosphate  (cytosol)
   Genes: SPYM_RS08285
   MetaNetX MNXR80501

98. isoheptadecanoyl-CDPdiacylglycerolsn-glycerol-3-phosphate 3-phosphatidyltransferase (PGSAI17), EC 2.7.8.5
   CDP-1,2-diisoheptadecanoylglycerol (15-methyl-hexadecanoyl, iso-C17) + Glycerol 3-phosphate → CMP + proton + Phosphatidylglycerophosphate (15-methyl-hexadecanoyl, iso-C17)  (cytosol)
   Genes: SPYM_RS09140
   MetaNetX MNXR28716

99. isoheptadecanoyl-Phosphatidylglycerophosphate phosphohydrolase (PGPPI17), EC 3.1.3.27
   Water + Phosphatidylglycerophosphate (15-methyl-hexadecanoyl, iso-C17) → Phosphatidylglycerol (15-methyl-hexadecanoyl, iso-C17) + hydrogenphosphate  (cytosol)
   Genes: SPYM_RS01670
   MetaNetX MNXR28722

100. isoheptadecanoyl-CDPdiacylglycerol-serine O-phosphatidyltransferase (PSSAI17), EC 2.7.8.8
   CDP-1,2-diisoheptadecanoylglycerol (15-methyl-hexadecanoyl, iso-C17) + L-serine → CMP + proton + Phosphatidylserine (15-methyl-hexadecanoyl, iso-C17)  (cytosol)
   MetaNetX MNXR28683

101. isoheptadecanoyl-phosphatidylserine decarboxylase (PSDI17), EC 4.1.1.65
   proton + Phosphatidylserine (15-methyl-hexadecanoyl, iso-C17) → Carbon dioxide + Phosphatidylethanolamine (15-methyl-hexadecanoyl, iso-C17)  (cytosol)
   MetaNetX MNXR28689

102. isoheptadecanoyl-phosphatidic acid phosphatase (PAI17P), EC 3.1.3.4
   Water + 1,2-diisoheptadecanoyl-sn-glycerol 3-phosphate (15-methyl-hexadecanoyl, iso-C17) → 1,2-Diisoheptadecanoyl-sn-glycerol + hydrogenphosphate  (cytosol)
   MetaNetX MNXR28695

103. isoheptadecanoyl-Diacylglycerol kinase (IHDGK), EC 2.7.1.107
   1,2-Diisoheptadecanoyl-sn-glycerol + ATP → ADP + proton + 1,2-diisoheptadecanoyl-sn-glycerol 3-phosphate (15-methyl-hexadecanoyl, iso-C17)  (cytosol)
   Genes: SPYM_RS07430
   MetaNetX MNXR28710

104. glycerol-3-phosphate cytidylyltransferase (G3PCT), EC 2.7.7.39
   CTP + Glycerol 3-phosphate + proton → CDPglycerol + Diphosphate  (cytosol)
   MetaNetX MNXR99874

105. Glycerol-3-Phosphate Dehydrogenase (NAD) (G3PD1), EC 1.1.1.94
   Glycerol 3-phosphate + Nicotinamide adenine dinucleotide ⇌ Dihydroxyacetone phosphate + proton + Nicotinamide adenine dinucleotide - reduced  (cytosol)
   Genes: SPYM_RS01065
   MetaNetX MNXR2438

106. glycerol-3-phosphate dehydrogenase (NADP) (G3PD2), EC 1.1.1.94
   Glycerol 3-phosphate + Nicotinamide adenine dinucleotide phosphate → Dihydroxyacetone phosphate + proton + Nicotinamide adenine dinucleotide phosphate - reduced  (cytosol)
   Genes: SPYM_RS01065
   Rhea 11099; KEGG R00844; MetaNetX MNXR99877

107. glycerol 3 phosphate oxidase (G3PO), EC 1.1.3.21
   Glycerol 3-phosphate + O2 → Dihydroxyacetone phosphate + Hydrogen peroxide  (cytosol)
   Genes: SPYM_RS02270
   MetaNetX MNXR14674

108. diacylglycerol kinase (n-C12:0) (DAGK120), EC 2.7.1.107
   1,2-Diacyl-sn-glycerol (didodecanoyl, n-C12:0) + ATP → ADP + proton + 1,2-didodecanoyl-sn-glycerol 3-phosphate  (cytosol)
   Genes: SPYM_RS07430
   MetaNetX MNXR94179

109. diacylglycerol kinase (n-C14:0) (DAGK140), EC 2.7.1.107
   1,2-Diacyl-sn-glycerol (ditetradecanoyl, n-C14:0) + ATP → ADP + proton + 1,2-ditetradecanoyl-sn-glycerol 3-phosphate  (cytosol)
   Genes: SPYM_RS07430
   MetaNetX MNXR94180

110. diacylglycerol kinase (n-C14:1) (DAGK141), EC 2.7.1.107
   1,2-Diacyl-sn-glycerol (ditetradec-7-enoyl, n-C14:1) + ATP → ADP + proton + 1,2-ditetradec-7-enoyl-sn-glycerol 3-phosphate  (cytosol)
   Genes: SPYM_RS07430
   MetaNetX MNXR94181

111. diacylglycerol kinase (n-C16:0) (DAGK160), EC 2.7.1.107
   1,2-Diacyl-sn-glycerol (dihexadecanoyl, n-C16:0) + ATP → ADP + proton + 1,2-dihexadecanoyl-sn-glycerol 3-phosphate  (cytosol)
   Genes: SPYM_RS07430
   MetaNetX MNXR82117

112. diacylglycerol kinase (n-C16:1) (DAGK161), EC 2.7.1.107
   1,2-Diacyl-sn-glycerol (dihexadec-9-enoyl, n-C16:1) + ATP → ADP + proton + 1,2-dihexadec-9-enoyl-sn-glycerol 3-phosphate  (cytosol)
   Genes: SPYM_RS07430
   MetaNetX MNXR94182

113. diacylglycerol kinase (n-C18:0) (DAGK180), EC 2.7.1.107
   1,2-Diacyl-sn-glycerol (dioctadecanoyl, n-C18:0) + ATP → ADP + proton + 1,2-dioctadecanoyl-sn-glycerol 3-phosphate  (cytosol)
   Genes: SPYM_RS07430
   MetaNetX MNXR94183

114. diacylglycerol kinase (n-C18:1) (DAGK181), EC 2.7.1.107
   1,2-Diacyl-sn-glycerol (dioctadec-11-enoyl, n-C18:1) + ATP → ADP + proton + 1,2-dioctadec-11-enoyl-sn-glycerol 3-phosphate  (cytosol)
   Genes: SPYM_RS07430
   MetaNetX MNXR94184

115. Glycerophosphodiester Phosphodiesterase (Glycerophosphocholine) (GPDDA1), EC 3.1.4.2, 3.1.4.46
   sn-Glycero-3-phosphocholine + Water → Choline + Glycerol 3-phosphate + proton  (cytosol)
   Genes: SPYM_RS05890
   Rhea 16064; KEGG R01030; MetaNetX MNXR100410

116. Glycerophosphodiester phosphodiesterase (Glycerophosphoethanolamine) (GPDDA2), EC 3.1.4.46
   sn-Glycero-3-phosphoethanolamine + Water → Ethanolamine + Glycerol 3-phosphate + proton  (cytosol)
   Genes: SPYM_RS05890
   MetaNetX MNXR2803

117. Glycerophosphodiester phosphodiesterase (Glycerophosphoglycerol) (GPDDA4), EC 3.1.4.46
   Glycerophosphoglycerol + Water → Glycerol 3-phosphate + Glycerol + proton  (cytosol)
   Genes: SPYM_RS05890
   MetaNetX MNXR69183

118. anteisopentadecanoyl-Diacylglycerol kinase (IAPDGK), EC 2.7.1.107
   1,2-Dianteisopentadecanoyl-sn-glycerol + ATP → ADP + proton + 1,2-dianteisopentadecanoyl-sn-glycerol 3-phosphate (12-methyl-tetradecanoyl, anteiso-C15)  (cytosol)
   Genes: SPYM_RS07430
   MetaNetX MNXR28714

119. isohexadecanoyl-Diacylglycerol kinase (IHXDGK), EC 2.7.1.107
   1,2-Diisohexadecanoyl-sn-glycerol + ATP → ADP + proton + 1,2-diisohexadecanoyl-sn-glycerol 3-phosphate (14-methyl-pentadecanoyl, iso-C16)  (cytosol)
   Genes: SPYM_RS07430
   MetaNetX MNXR28715

120. isopentadecanoyl-Diacylglycerol kinase (IPDGK), EC 2.7.1.107
   1,2-Diisopentadecanoyl-sn-glycerol + ATP → ADP + proton + 1,2-diisopentadecanoyl-sn-glycerol 3-phosphate (13-methyl-tetradecanoyl, iso-C15)  (cytosol)
   Genes: SPYM_RS07430
   MetaNetX MNXR28713

121. isotetradecanoyl-Diacylglycerol kinase (ITDGK), EC 2.7.1.107
   1,2-Diisotetradecanoyl-sn-glycerol + ATP → ADP + proton + 1,2-diisotetradecanoyl-sn-glycerol 3-phosphate (12-methyl-tridecanoyl, iso-C14)  (cytosol)
   Genes: SPYM_RS07430
   MetaNetX MNXR28712

Genes: SPYM_RS01985, SPYM_RS03715, SPYM_RS04500, SPYM_RS07430, SPYM_RS08285, SPYM_RS00250, SPYM_RS05595, SPYM_RS01065, SPYM_RS02270, SPYM_RS08555, SPYM_RS02265, SPYM_RS05890, SPYM_RS01670, SPYM_RS09140